Pathway: Metabolic pathways - Aminobacter sp. MSH1 (part 1 of 9)
KEGG pathway amih01100
Organism: Aminobacter sp. MSH1 (Prokaryotes > Bacteria > Alphaproteobacteria > Aminobacter)
Derived from the reference map by orthology, which does not show that the pathway is active here.
Class: Pathway map

Fatty acid biosynthesis, elongation (module M00083, complete in this genome)
(1) Acetyl-[acyl-carrier protein] + Malonyl-[acyl-carrier protein] <=> Acetoacetyl-[acp]. Acetyl-[acyl-carrier protein] + Malonyl-[acyl-carrier protein] <=> Acetoacetyl-[acp] + CO2 + Acyl-carrier protein (R04355, EC 2.3.1.179, 2.3.1.41). Catalysed by 3-oxoacyl-[acyl-carrier-protein] synthase I: fabB (CO731_00012), CO731_03483; 3-oxoacyl-[acyl-carrier-protein] synthase II: fabF_2 (CO731_03039), fabF_3 (CO731_03040), fabF_4 (CO731_04206).
(2) Acetoacetyl-[acp] <=> (3R)-3-Hydroxybutanoyl-[acyl-carrier protein]. (3R)-3-Hydroxybutanoyl-[acyl-carrier protein] + NADP+ <=> Acetoacetyl-[acp] + NADPH + H+ (R04533, EC 1.1.1.100). Catalysed by 3-oxoacyl-[acyl-carrier protein] reductase: fabG_5 (CO731_01764), fabG_8 (CO731_03281), fabG_10 (CO731_04208), gno_2 (CO731_04262), tsaC1 (CO731_04800).
(3) (3R)-3-Hydroxybutanoyl-[acyl-carrier protein] <=> But-2-enoyl-[acyl-carrier protein]. (3R)-3-Hydroxybutanoyl-[acyl-carrier protein] <=> But-2-enoyl-[acyl-carrier protein] + H2O (R04428, EC 4.2.1.59). Catalysed by 3-hydroxyacyl-[acyl-carrier protein] dehydratase / trans-2-decenoyl-[acyl-carrier protein] isomerase: fabA (CO731_00011); 3-hydroxyacyl-[acyl-carrier-protein] dehydratase: fabZ (CO731_03353).
(4) But-2-enoyl-[acyl-carrier protein] <=> Butyryl-[acp]. Butyryl-[acp] + NAD+ <=> But-2-enoyl-[acyl-carrier protein] + NADH + H+ (R04429, EC 1.3.1.9). Catalysed by enoyl-[acyl-carrier protein] reductase I: fabI_1 (CO731_00013), fabI_2 (CO731_04581). Alternatively: Butyryl-[acp] + NADP+ <=> But-2-enoyl-[acyl-carrier protein] + NADPH + H+ (R04430, EC 1.3.1.10). Catalysed by enoyl-[acyl-carrier protein] reductase I: fabI_1, fabI_2.
(5) Butyryl-[acp] + Malonyl-[acyl-carrier protein] <=> 3-Oxohexanoyl-[acp]. Butyryl-[acp] + Malonyl-[acyl-carrier protein] <=> 3-Oxohexanoyl-[acp] + CO2 + Acyl-carrier protein (R04952, EC 2.3.1.179, 2.3.1.41). Catalysed by 3-oxoacyl-[acyl-carrier-protein] synthase I: fabB, CO731_03483; 3-oxoacyl-[acyl-carrier-protein] synthase II: fabF_2, fabF_3, fabF_4.
(6) 3-Oxohexanoyl-[acp] <=> (3R)-3-Hydroxyhexanoyl-[acyl-carrier protein]. (3R)-3-Hydroxyhexanoyl-[acyl-carrier protein] + NADP+ <=> 3-Oxohexanoyl-[acp] + NADPH + H+ (R04953, EC 1.1.1.100). Catalysed by 3-oxoacyl-[acyl-carrier protein] reductase: fabG_5, fabG_8, fabG_10, gno_2, tsaC1.
(7) (3R)-3-Hydroxyhexanoyl-[acyl-carrier protein] <=> trans-Hex-2-enoyl-[acp]. (3R)-3-Hydroxyhexanoyl-[acyl-carrier protein] <=> trans-Hex-2-enoyl-[acp] + H2O (R04954, EC 4.2.1.59). Catalysed by 3-hydroxyacyl-[acyl-carrier protein] dehydratase / trans-2-decenoyl-[acyl-carrier protein] isomerase: fabA; 3-hydroxyacyl-[acyl-carrier-protein] dehydratase: fabZ.
(8) trans-Hex-2-enoyl-[acp] <=> Hexanoyl-[acp]. Hexanoyl-[acp] + NAD+ <=> trans-Hex-2-enoyl-[acp] + NADH + H+ (R04955, EC 1.3.1.9). Catalysed by enoyl-[acyl-carrier protein] reductase I: fabI_1, fabI_2. Alternatively: Hexanoyl-[acp] + NADP+ <=> trans-Hex-2-enoyl-[acp] + NADPH + H+ (R04956, EC 1.3.1.10). Catalysed by enoyl-[acyl-carrier protein] reductase I: fabI_1, fabI_2.
(9) Hexanoyl-[acp] + Malonyl-[acyl-carrier protein] <=> 3-Oxooctanoyl-[acp]. Hexanoyl-[acp] + Malonyl-[acyl-carrier protein] <=> 3-Oxooctanoyl-[acp] + CO2 + Acyl-carrier protein (R04957, EC 2.3.1.179, 2.3.1.41). Catalysed by 3-oxoacyl-[acyl-carrier-protein] synthase I: fabB, CO731_03483; 3-oxoacyl-[acyl-carrier-protein] synthase II: fabF_2, fabF_3, fabF_4.
(10) 3-Oxooctanoyl-[acp] <=> (3R)-3-Hydroxyoctanoyl-[acyl-carrier protein]. (3R)-3-Hydroxyoctanoyl-[acyl-carrier protein] + NADP+ <=> 3-Oxooctanoyl-[acp] + NADPH + H+ (R04536, EC 1.1.1.100). Catalysed by 3-oxoacyl-[acyl-carrier protein] reductase: fabG_5, fabG_8, fabG_10, gno_2, tsaC1.
(11) (3R)-3-Hydroxyoctanoyl-[acyl-carrier protein] <=> trans-Oct-2-enoyl-[acp]. (3R)-3-Hydroxyoctanoyl-[acyl-carrier protein] <=> trans-Oct-2-enoyl-[acp] + H2O (R04537, EC 4.2.1.59). Catalysed by 3-hydroxyacyl-[acyl-carrier protein] dehydratase / trans-2-decenoyl-[acyl-carrier protein] isomerase: fabA; 3-hydroxyacyl-[acyl-carrier-protein] dehydratase: fabZ.
(12) trans-Oct-2-enoyl-[acp] <=> Octanoyl-[acp]. Octanoyl-[acp] + NAD+ <=> trans-Oct-2-enoyl-[acp] + NADH + H+ (R04958, EC 1.3.1.9). Catalysed by enoyl-[acyl-carrier protein] reductase I: fabI_1, fabI_2. Alternatively: Octanoyl-[acp] + NADP+ <=> trans-Oct-2-enoyl-[acp] + NADPH + H+ (R04959, EC 1.3.1.10). Catalysed by enoyl-[acyl-carrier protein] reductase I: fabI_1, fabI_2.
(13) Octanoyl-[acp] + Malonyl-[acyl-carrier protein] <=> 3-Oxodecanoyl-[acp]. Octanoyl-[acp] + Malonyl-[acyl-carrier protein] <=> 3-Oxodecanoyl-[acp] + CO2 + Acyl-carrier protein (R04960, EC 2.3.1.179, 2.3.1.41). Catalysed by 3-oxoacyl-[acyl-carrier-protein] synthase I: fabB, CO731_03483; 3-oxoacyl-[acyl-carrier-protein] synthase II: fabF_2, fabF_3, fabF_4.
(14) 3-Oxodecanoyl-[acp] <=> (3R)-3-Hydroxydecanoyl-[acyl-carrier protein]. (3R)-3-Hydroxydecanoyl-[acyl-carrier protein] + NADP+ <=> 3-Oxodecanoyl-[acp] + NADPH (R04534, EC 1.1.1.100). Catalysed by 3-oxoacyl-[acyl-carrier protein] reductase: fabG_5, fabG_8, fabG_10, gno_2, tsaC1.
(15) (3R)-3-Hydroxydecanoyl-[acyl-carrier protein] <=> trans-Dec-2-enoyl-[acp]. (3R)-3-Hydroxydecanoyl-[acyl-carrier protein] <=> trans-Dec-2-enoyl-[acp] + H2O (R04535, EC 4.2.1.59). Catalysed by 3-hydroxyacyl-[acyl-carrier protein] dehydratase / trans-2-decenoyl-[acyl-carrier protein] isomerase: fabA; 3-hydroxyacyl-[acyl-carrier-protein] dehydratase: fabZ.
(16) trans-Dec-2-enoyl-[acp] <=> Decanoyl-[acp]. Decanoyl-[acp] + NAD+ <=> trans-Dec-2-enoyl-[acp] + NADH + H+ (R04961, EC 1.3.1.9). Catalysed by enoyl-[acyl-carrier protein] reductase I: fabI_1, fabI_2. Alternatively: Decanoyl-[acp] + NADP+ <=> trans-Dec-2-enoyl-[acp] + NADPH + H+ (R04962, EC 1.3.1.10). Catalysed by enoyl-[acyl-carrier protein] reductase I: fabI_1, fabI_2.
(17) Decanoyl-[acp] + Malonyl-[acyl-carrier protein] <=> 3-Oxododecanoyl-[acp]. Decanoyl-[acp] + Malonyl-[acyl-carrier protein] <=> 3-Oxododecanoyl-[acp] + CO2 + Acyl-carrier protein (R04963, EC 2.3.1.179, 2.3.1.41). Catalysed by 3-oxoacyl-[acyl-carrier-protein] synthase I: fabB, CO731_03483; 3-oxoacyl-[acyl-carrier-protein] synthase II: fabF_2, fabF_3, fabF_4.
(18) 3-Oxododecanoyl-[acp] <=> (3R)-3-Hydroxydodecanoyl-[acyl-carrier protein]. (3R)-3-Hydroxydodecanoyl-[acyl-carrier protein] + NADP+ <=> 3-Oxododecanoyl-[acp] + NADPH + H+ (R04964, EC 1.1.1.100). Catalysed by 3-oxoacyl-[acyl-carrier protein] reductase: fabG_5, fabG_8, fabG_10, gno_2, tsaC1.
(19) (3R)-3-Hydroxydodecanoyl-[acyl-carrier protein] <=> trans-Dodec-2-enoyl-[acp]. (3R)-3-Hydroxydodecanoyl-[acyl-carrier protein] <=> trans-Dodec-2-enoyl-[acp] + H2O (R04965, EC 4.2.1.59). Catalysed by 3-hydroxyacyl-[acyl-carrier protein] dehydratase / trans-2-decenoyl-[acyl-carrier protein] isomerase: fabA; 3-hydroxyacyl-[acyl-carrier-protein] dehydratase: fabZ.
(20) trans-Dodec-2-enoyl-[acp] <=> Dodecanoyl-[acyl-carrier protein]. Dodecanoyl-[acyl-carrier protein] + NAD+ <=> trans-Dodec-2-enoyl-[acp] + NADH + H+ (R04724, EC 1.3.1.9). Catalysed by enoyl-[acyl-carrier protein] reductase I: fabI_1, fabI_2. Alternatively: Dodecanoyl-[acyl-carrier protein] + NADP+ <=> trans-Dodec-2-enoyl-[acp] + NADPH + H+ (R04725, EC 1.3.1.10). Catalysed by enoyl-[acyl-carrier protein] reductase I: fabI_1, fabI_2.
(21) Dodecanoyl-[acyl-carrier protein] + Malonyl-[acyl-carrier protein] <=> 3-Oxotetradecanoyl-[acp]. Dodecanoyl-[acyl-carrier protein] + Malonyl-[acyl-carrier protein] <=> 3-Oxotetradecanoyl-[acp] + CO2 + Acyl-carrier protein (R04726, EC 2.3.1.179, 2.3.1.41). Catalysed by 3-oxoacyl-[acyl-carrier-protein] synthase I: fabB, CO731_03483; 3-oxoacyl-[acyl-carrier-protein] synthase II: fabF_2, fabF_3, fabF_4.
(22) 3-Oxotetradecanoyl-[acp] <=> (3R)-3-Hydroxytetradecanoyl-[acyl-carrier protein]. (3R)-3-Hydroxytetradecanoyl-[acyl-carrier protein] + NADP+ <=> 3-Oxotetradecanoyl-[acp] + NADPH + H+ (R04566, EC 1.1.1.100). Catalysed by 3-oxoacyl-[acyl-carrier protein] reductase: fabG_5, fabG_8, fabG_10, gno_2, tsaC1.
(23) (3R)-3-Hydroxytetradecanoyl-[acyl-carrier protein] <=> trans-Tetradec-2-enoyl-[acp]. (3R)-3-Hydroxytetradecanoyl-[acyl-carrier protein] <=> trans-Tetradec-2-enoyl-[acp] + H2O (R04568, EC 4.2.1.59). Catalysed by 3-hydroxyacyl-[acyl-carrier protein] dehydratase / trans-2-decenoyl-[acyl-carrier protein] isomerase: fabA; 3-hydroxyacyl-[acyl-carrier-protein] dehydratase: fabZ.
(24) trans-Tetradec-2-enoyl-[acp] <=> Tetradecanoyl-[acp]. Tetradecanoyl-[acp] + NAD+ <=> trans-Tetradec-2-enoyl-[acp] + NADH + H+ (R04966, EC 1.3.1.9). Catalysed by enoyl-[acyl-carrier protein] reductase I: fabI_1, fabI_2. Alternatively: Tetradecanoyl-[acp] + NADP+ <=> trans-Tetradec-2-enoyl-[acp] + NADPH + H+ (R04967, EC 1.3.1.10). Catalysed by enoyl-[acyl-carrier protein] reductase I: fabI_1, fabI_2.
(25) Tetradecanoyl-[acp] + Malonyl-[acyl-carrier protein] <=> 3-Oxohexadecanoyl-[acp]. Tetradecanoyl-[acp] + Malonyl-[acyl-carrier protein] <=> 3-Oxohexadecanoyl-[acp] + CO2 + Acyl-carrier protein (R04968, EC 2.3.1.179, 2.3.1.41). Catalysed by 3-oxoacyl-[acyl-carrier-protein] synthase I: fabB, CO731_03483; 3-oxoacyl-[acyl-carrier-protein] synthase II: fabF_2, fabF_3, fabF_4.
(26) 3-Oxohexadecanoyl-[acp] <=> (3R)-3-Hydroxypalmitoyl-[acyl-carrier protein]. (3R)-3-Hydroxypalmitoyl-[acyl-carrier protein] + NADP+ <=> 3-Oxohexadecanoyl-[acp] + NADPH + H+ (R04543, EC 1.1.1.100). Catalysed by 3-oxoacyl-[acyl-carrier protein] reductase: fabG_5, fabG_8, fabG_10, gno_2, tsaC1.
(27) (3R)-3-Hydroxypalmitoyl-[acyl-carrier protein] <=> trans-Hexadec-2-enoyl-[acp]. (3R)-3-Hydroxypalmitoyl-[acyl-carrier protein] <=> trans-Hexadec-2-enoyl-[acp] + H2O (R04544, EC 4.2.1.59). Catalysed by 3-hydroxyacyl-[acyl-carrier protein] dehydratase / trans-2-decenoyl-[acyl-carrier protein] isomerase: fabA; 3-hydroxyacyl-[acyl-carrier-protein] dehydratase: fabZ.
(28) trans-Hexadec-2-enoyl-[acp] <=> Hexadecanoyl-[acp]. Hexadecanoyl-[acp] + NAD+ <=> trans-Hexadec-2-enoyl-[acp] + NADH + H+ (R04969, EC 1.3.1.9). Catalysed by enoyl-[acyl-carrier protein] reductase I: fabI_1, fabI_2. Alternatively: Hexadecanoyl-[acp] + NADP+ <=> trans-Hexadec-2-enoyl-[acp] + NADPH + H+ (R04970, EC 1.3.1.10). Catalysed by enoyl-[acyl-carrier protein] reductase I: fabI_1, fabI_2.

Citrate cycle (TCA cycle, Krebs cycle) (module M00009, complete in this genome)
(1) Acetyl-CoA + Oxaloacetate <=> Citrate. Citrate + CoA <=> Acetyl-CoA + H2O + Oxaloacetate (R00351, EC 2.3.3.1). Catalysed by citrate synthase: gltA_1 (CO731_03357), citA (CO731_03998).
(2) Citrate <=> Isocitrate. Citrate <=> cis-Aconitate + H2O (R01325, EC 4.2.1.3). Catalysed by aconitate hydratase A / 2-methylisocitrate dehydratase: acnA_1 (CO731_01075), acnA_2 (CO731_01862). Then: Isocitrate <=> cis-Aconitate + H2O (R01900, EC 4.2.1.3). Catalysed by aconitate hydratase A / 2-methylisocitrate dehydratase: acnA_1, acnA_2. Alternatively: Citrate <=> Isocitrate (R01324, EC 4.2.1.3). Catalysed by aconitate hydratase A / 2-methylisocitrate dehydratase: acnA_1, acnA_2.
(3) Isocitrate <=> 2-Oxoglutarate. Isocitrate + NADP+ <=> Oxalosuccinate + NADPH + H+ (R01899, EC 1.1.1.42). Catalysed by isocitrate dehydrogenase: icd (CO731_03868). Then: Oxalosuccinate <=> 2-Oxoglutarate + CO2 (R00268, EC 1.1.1.42). Catalysed by isocitrate dehydrogenase: icd. Alternatively: Isocitrate + NADP+ <=> 2-Oxoglutarate + CO2 + NADPH + H+ (R00267, EC 1.1.1.42). Catalysed by isocitrate dehydrogenase: icd. Alternatively: Isocitrate + NAD+ <=> 2-Oxoglutarate + CO2 + NADH + H+ (R00709, EC 1.1.1.41). Catalysed by isocitrate dehydrogenase (NAD+): hicd (CO731_01869).
(4) 2-Oxoglutarate + Enzyme N6-(lipoyl)lysine => [Dihydrolipoyllysine-residue succinyltransferase] S-succinyldihydrolipoyllysine. 2-Oxoglutarate + Thiamin diphosphate <=> 3-Carboxy-1-hydroxypropyl-ThPP + CO2 (R00621, EC 1.2.4.2). Catalysed by 2-oxoglutarate dehydrogenase E1 component: sucA (CO731_01079). Then: 3-Carboxy-1-hydroxypropyl-ThPP + Enzyme N6-(lipoyl)lysine <=> [Dihydrolipoyllysine-residue succinyltransferase] S-succinyldihydrolipoyllysine + Thiamin diphosphate (R03316, EC 1.2.4.2). Catalysed by 2-oxoglutarate dehydrogenase E1 component: sucA. Alternatively: 2-Oxoglutarate + Enzyme N6-(lipoyl)lysine <=> [Dihydrolipoyllysine-residue succinyltransferase] S-succinyldihydrolipoyllysine + CO2 (R01700, EC 1.2.4.2). Catalysed by 2-oxoglutarate dehydrogenase E1 component: sucA.
(5) [Dihydrolipoyllysine-residue succinyltransferase] S-succinyldihydrolipoyllysine => Succinyl-CoA + Enzyme N6-(dihydrolipoyl)lysine. Succinyl-CoA + Enzyme N6-(dihydrolipoyl)lysine <=> CoA + [Dihydrolipoyllysine-residue succinyltransferase] S-succinyldihydrolipoyllysine (R02570, EC 2.3.1.61). Catalysed by 2-oxoglutarate dehydrogenase E2 component (dihydrolipoamide succinyltransferase): sucB (CO731_01080).
(6) Enzyme N6-(dihydrolipoyl)lysine <=> Enzyme N6-(lipoyl)lysine. Enzyme N6-(dihydrolipoyl)lysine + NAD+ <=> Enzyme N6-(lipoyl)lysine + NADH + H+ (R07618, EC 1.8.1.4). Catalysed by dihydrolipoyl dehydrogenase: lpd3 (CO731_01086), lpdV (CO731_01641), lpd_2 (CO731_03383).
(7) Succinyl-CoA <=> Succinate. ATP + Succinate + CoA <=> ADP + Orthophosphate + Succinyl-CoA (R00405, EC 6.2.1.5). Catalysed by succinyl-CoA synthetase alpha subunit: sucD_1 (CO731_01078); succinyl-CoA synthetase beta subunit: sucC_1 (CO731_01077).
(8) Succinate <=> Fumarate. Quinone + Succinate <=> Hydroquinone + Fumarate (R02164, EC 1.3.5.1). Catalysed by succinate dehydrogenase flavoprotein subunit: sdhA (CO731_01108); succinate dehydrogenase iron-sulfur subunit: sdhB (CO731_01110); succinate dehydrogenase cytochrome b subunit: sdhC (CO731_01106).
(9) Fumarate <=> (S)-Malate. (S)-Malate <=> Fumarate + H2O (R01082, EC 4.2.1.2). Catalysed by fumarate hydratase, class II: fumC (CO731_04137).
(10) (S)-Malate <=> Oxaloacetate. (S)-Malate + NAD+ <=> Oxaloacetate + NADH + H+ (R00342, EC 1.1.1.37). Catalysed by malate dehydrogenase: mdh_2 (CO731_01076).

Pentose phosphate pathway (Pentose phosphate cycle) (module M00004, complete in this genome)
(1) beta-D-Glucose 6-phosphate <=> D-Glucono-1,5-lactone 6-phosphate. beta-D-Glucose 6-phosphate + NADP+ <=> D-Glucono-1,5-lactone 6-phosphate + NADPH + H+ (R02736, EC 1.1.1.363, 1.1.1.49). Catalysed by glucose-6-phosphate 1-dehydrogenase: zwf (CO731_04801). Alternatively: beta-D-Glucose 6-phosphate + NAD+ <=> D-Glucono-1,5-lactone 6-phosphate + NADH + H+ (R10907, EC 1.1.1.363). Catalysed by glucose-6-phosphate 1-dehydrogenase: zwf.
(2) D-Glucono-1,5-lactone 6-phosphate <=> 6-Phospho-D-gluconate. D-Glucono-1,5-lactone 6-phosphate + H2O <=> 6-Phospho-D-gluconate (R02035, EC 3.1.1.31). Catalysed by 6-phosphogluconolactonase: pgl (CO731_04802).
(3) 6-Phospho-D-gluconate <=> D-Ribulose 5-phosphate. 6-Phospho-D-gluconate + NADP+ <=> D-Ribulose 5-phosphate + CO2 + NADPH + H+ (R01528, EC 1.1.1.44). Catalysed by 6-phosphogluconate dehydrogenase: gndA (CO731_00258). Alternatively: 6-Phospho-D-gluconate + NAD+ <=> D-Ribulose 5-phosphate + CO2 + NADH + H+ (R10221, EC 1.1.1.343). Catalysed by 6-phosphogluconate dehydrogenase: gndA.
(4) D-Ribulose 5-phosphate <=> D-Xylulose 5-phosphate (R01529, EC 5.1.3.1). Catalysed by ribulose-phosphate 3-epimerase: rpe (CO731_00473).
(5) From the product of step 3: D-Ribulose 5-phosphate <=> D-Ribose 5-phosphate. D-Ribose 5-phosphate <=> D-Ribulose 5-phosphate (R01056, EC 5.3.1.6). Catalysed by ribose 5-phosphate isomerase A: rpiA (CO731_03258).
(6) D-Ribose 5-phosphate + D-Xylulose 5-phosphate <=> Sedoheptulose 7-phosphate + D-Glyceraldehyde 3-phosphate. Sedoheptulose 7-phosphate + D-Glyceraldehyde 3-phosphate <=> D-Ribose 5-phosphate + D-Xylulose 5-phosphate (R01641, EC 2.2.1.1). Catalysed by transketolase: tktA (CO731_01477).
(7) Sedoheptulose 7-phosphate + D-Glyceraldehyde 3-phosphate <=> D-Erythrose 4-phosphate + D-Fructose 6-phosphate (R08575, EC 2.2.1.2). Catalysed by transaldolase: tal (CO731_01208).
(8) D-Erythrose 4-phosphate + D-Xylulose 5-phosphate <=> D-Fructose 6-phosphate + D-Glyceraldehyde 3-phosphate. D-Fructose 6-phosphate + D-Glyceraldehyde 3-phosphate <=> D-Erythrose 4-phosphate + D-Xylulose 5-phosphate (R01067, EC 2.2.1.1). Catalysed by transketolase: tktA.
(9) D-Fructose 6-phosphate <=> alpha-D-Glucose 6-phosphate. alpha-D-Glucose 6-phosphate <=> D-Fructose 6-phosphate (R13199, EC 5.3.1.9). Catalysed by glucose-6-phosphate isomerase: pgi (CO731_05155).
(10) alpha-D-Glucose 6-phosphate <=> beta-D-Glucose 6-phosphate (R02739, EC 5.3.1.9). Catalysed by glucose-6-phosphate isomerase: pgi.

Valine/isoleucine biosynthesis, pyruvate => valine / 2-oxobutanoate => isoleucine (module M00019, complete in this genome)
(1) Pyruvate <=> (S)-2-Acetolactate. (S)-2-Acetolactate + CO2 <=> 2 Pyruvate (R00226, EC 2.2.1.6). Catalysed by acetolactate synthase I/II/III large subunit: aruI (CO731_00775), ilvG (CO731_02747), ilvI (CO731_02854); acetolactate synthase I/III small subunit: ilvH (CO731_02855).
(2) (S)-2-Acetolactate <=> 3-Hydroxy-3-methyl-2-oxobutanoic acid (R05071, EC 1.1.1.86). Catalysed by ketol-acid reductoisomerase: ilvC (CO731_02871).
(3) 3-Hydroxy-3-methyl-2-oxobutanoic acid => (R)-2,3-Dihydroxy-3-methylbutanoate. (R)-2,3-Dihydroxy-3-methylbutanoate + NADP+ <=> 3-Hydroxy-3-methyl-2-oxobutanoic acid + NADPH + H+ (R04440, EC 1.1.1.86). Catalysed by ketol-acid reductoisomerase: ilvC.
  Alternative to steps 2-3: (S)-2-Acetolactate => (R)-2,3-Dihydroxy-3-methylbutanoate. (R)-2,3-Dihydroxy-3-methylbutanoate + NADP+ <=> (S)-2-Acetolactate + NADPH + H+ (R04439, EC 1.1.1.86). Catalysed by ketol-acid reductoisomerase: ilvC.
(4) (R)-2,3-Dihydroxy-3-methylbutanoate <=> 3-Methyl-2-oxobutanoic acid. (R)-2,3-Dihydroxy-3-methylbutanoate <=> 3-Methyl-2-oxobutanoic acid + H2O (R04441, EC 4.2.1.9). Catalysed by dihydroxy-acid dehydratase: ilvD (CO731_00549).
(5) 3-Methyl-2-oxobutanoic acid <=> L-Valine. L-Valine + 2-Oxoglutarate <=> 3-Methyl-2-oxobutanoic acid + L-Glutamate (R01214, EC 2.6.1.42). Catalysed by branched-chain amino acid aminotransferase: ilvE_1 (CO731_01959), ilvE_3 (CO731_02441), ilvE_4 (CO731_04432).
(6) New starting compound: 2-Oxobutanoate <=> (S)-2-Aceto-2-hydroxybutanoate. Pyruvate + 2-Oxobutanoate <=> (S)-2-Aceto-2-hydroxybutanoate + CO2 (R08648, EC 2.2.1.6). Catalysed by acetolactate synthase I/II/III large subunit: aruI, ilvG, ilvI; acetolactate synthase I/III small subunit: ilvH.
(7) (S)-2-Aceto-2-hydroxybutanoate <=> (R)-3-Hydroxy-3-methyl-2-oxopentanoate (R05069, EC 1.1.1.86). Catalysed by ketol-acid reductoisomerase: ilvC.
(8) (R)-3-Hydroxy-3-methyl-2-oxopentanoate => (R)-2,3-Dihydroxy-3-methylpentanoate. (R)-2,3-Dihydroxy-3-methylpentanoate + NADP+ <=> (R)-3-Hydroxy-3-methyl-2-oxopentanoate + NADPH + H+ (R05068, EC 1.1.1.86). Catalysed by ketol-acid reductoisomerase: ilvC.
(9) (R)-2,3-Dihydroxy-3-methylpentanoate <=> (S)-3-Methyl-2-oxopentanoic acid. (R)-2,3-Dihydroxy-3-methylpentanoate <=> (S)-3-Methyl-2-oxopentanoic acid + H2O (R05070, EC 4.2.1.9). Catalysed by dihydroxy-acid dehydratase: ilvD.
(10) (S)-3-Methyl-2-oxopentanoic acid <=> L-Isoleucine. L-Isoleucine + 2-Oxoglutarate <=> (S)-3-Methyl-2-oxopentanoic acid + L-Glutamate (R02199, EC 2.6.1.42). Catalysed by branched-chain amino acid aminotransferase: ilvE_1, ilvE_3, ilvE_4.

De novo purine biosynthesis, PRPP + glutamine => IMP (module M00048, complete in this genome)
(1) 5-Phospho-alpha-D-ribose 1-diphosphate + L-Glutamine <=> 5-Phosphoribosylamine. 5-Phosphoribosylamine + Diphosphate + L-Glutamate <=> L-Glutamine + 5-Phospho-alpha-D-ribose 1-diphosphate + H2O (R01072, EC 2.4.2.14). Catalysed by amidophosphoribosyltransferase: purF (CO731_04222).
(2) 5-Phosphoribosylamine <=> 5'-Phosphoribosylglycinamide. ATP + 5-Phosphoribosylamine + Glycine <=> ADP + Orthophosphate + 5'-Phosphoribosylglycinamide (R04144, EC 6.3.4.13). Catalysed by phosphoribosylamine---glycine ligase: purD (CO731_04589).
(3) 5'-Phosphoribosylglycinamide <=> 5'-Phosphoribosyl-N-formylglycinamide. 10-Formyltetrahydrofolate + 5'-Phosphoribosylglycinamide <=> Tetrahydrofolate + 5'-Phosphoribosyl-N-formylglycinamide (R04325, EC 2.1.2.2). Catalysed by phosphoribosylglycinamide formyltransferase 1: purN_2 (CO731_04172).
(4) 5'-Phosphoribosyl-N-formylglycinamide <=> 2-(Formamido)-N1-(5'-phosphoribosyl)acetamidine. ATP + 5'-Phosphoribosyl-N-formylglycinamide + L-Glutamine + H2O <=> ADP + Orthophosphate + 2-(Formamido)-N1-(5'-phosphoribosyl)acetamidine + L-Glutamate (R04463, EC 6.3.5.3). Catalysed by phosphoribosylformylglycinamidine synthase subunit PurS: CO731_03071; phosphoribosylformylglycinamidine synthase subunit PurQ / glutaminase: purQ (CO731_03069); phosphoribosylformylglycinamidine synthase subunit PurL: purL (CO731_03066).
(5) 2-(Formamido)-N1-(5'-phosphoribosyl)acetamidine <=> Aminoimidazole ribotide. ATP + 2-(Formamido)-N1-(5'-phosphoribosyl)acetamidine <=> ADP + Orthophosphate + Aminoimidazole ribotide (R04208, EC 6.3.3.1). Catalysed by phosphoribosylformylglycinamidine cyclo-ligase: purM (CO731_04171).
(6) Aminoimidazole ribotide <=> 5-Carboxyamino-1-(5-phospho-D-ribosyl)imidazole. ATP + Aminoimidazole ribotide + HCO3- <=> ADP + Orthophosphate + 5-Carboxyamino-1-(5-phospho-D-ribosyl)imidazole (R07404, EC 6.3.4.18). Catalysed by 5-(carboxyamino)imidazole ribonucleotide synthase: purK (CO731_01425).
(7) 5-Carboxyamino-1-(5-phospho-D-ribosyl)imidazole <=> 1-(5-Phospho-D-ribosyl)-5-amino-4-imidazolecarboxylate (R07405, EC 5.4.99.18). Catalysed by 5-(carboxyamino)imidazole ribonucleotide mutase: purE (CO731_01426).
(8) 1-(5-Phospho-D-ribosyl)-5-amino-4-imidazolecarboxylate <=> 1-(5'-Phosphoribosyl)-5-amino-4-(N-succinocarboxamide)-imidazole. ATP + 1-(5-Phospho-D-ribosyl)-5-amino-4-imidazolecarboxylate + L-Aspartate <=> ADP + Orthophosphate + 1-(5'-Phosphoribosyl)-5-amino-4-(N-succinocarboxamide)-imidazole (R04591, EC 6.3.2.6). Catalysed by phosphoribosylaminoimidazole-succinocarboxamide synthase: purC (CO731_03072).
(9) 1-(5'-Phosphoribosyl)-5-amino-4-(N-succinocarboxamide)-imidazole <=> 1-(5'-Phosphoribosyl)-5-amino-4-imidazolecarboxamide. 1-(5'-Phosphoribosyl)-5-amino-4-(N-succinocarboxamide)-imidazole <=> Fumarate + 1-(5'-Phosphoribosyl)-5-amino-4-imidazolecarboxamide (R04559, EC 4.3.2.2). Catalysed by adenylosuccinate lyase: purB (CO731_03860).
(10) 1-(5'-Phosphoribosyl)-5-amino-4-imidazolecarboxamide <=> 1-(5'-Phosphoribosyl)-5-formamido-4-imidazolecarboxamide. 10-Formyltetrahydrofolate + 1-(5'-Phosphoribosyl)-5-amino-4-imidazolecarboxamide <=> Tetrahydrofolate + 1-(5'-Phosphoribosyl)-5-formamido-4-imidazolecarboxamide (R04560, EC 2.1.2.3). Catalysed by phosphoribosylaminoimidazolecarboxamide formyltransferase / IMP cyclohydrolase: purH (CO731_01189).
(11) 1-(5'-Phosphoribosyl)-5-formamido-4-imidazolecarboxamide <=> IMP. IMP + H2O <=> 1-(5'-Phosphoribosyl)-5-formamido-4-imidazolecarboxamide (R01127, EC 3.5.4.10). Catalysed by phosphoribosylaminoimidazolecarboxamide formyltransferase / IMP cyclohydrolase: purH.

Histidine biosynthesis, PRPP => histidine (module M00026, complete in this genome)
(1) 5-Phospho-alpha-D-ribose 1-diphosphate <=> 1-(5-Phospho-D-ribosyl)-ATP. 1-(5-Phospho-D-ribosyl)-ATP + Diphosphate <=> ATP + 5-Phospho-alpha-D-ribose 1-diphosphate (R01071, EC 2.4.2.17). Catalysed by ATP phosphoribosyltransferase: hisG (CO731_04736).
(2) 1-(5-Phospho-D-ribosyl)-ATP <=> Phosphoribosyl-AMP. 1-(5-Phospho-D-ribosyl)-ATP + H2O <=> Phosphoribosyl-AMP + Diphosphate (R04035, EC 3.6.1.31). Catalysed by phosphoribosyl-ATP pyrophosphohydrolase: hisE (CO731_00907).
(3) Phosphoribosyl-AMP <=> 5-(5-Phospho-D-ribosylaminoformimino)-1-(5-phosphoribosyl)-imidazole-4-carboxamide. Phosphoribosyl-AMP + H2O <=> 5-(5-Phospho-D-ribosylaminoformimino)-1-(5-phosphoribosyl)-imidazole-4-carboxamide (R04037, EC 3.5.4.19). Catalysed by phosphoribosyl-AMP cyclohydrolase: CO731_03682.
(4) 5-(5-Phospho-D-ribosylaminoformimino)-1-(5-phosphoribosyl)-imidazole-4-carboxamide <=> N-(5'-Phospho-D-1'-ribulosylformimino)-5-amino-1-(5''-phospho-D-ribosyl)-4-imidazolecarboxamide (R04640, EC 5.3.1.16). Catalysed by phosphoribosylformimino-5-aminoimidazole carboxamide ribotide isomerase: hisA (CO731_00909).
(5) N-(5'-Phospho-D-1'-ribulosylformimino)-5-amino-1-(5''-phospho-D-ribosyl)-4-imidazolecarboxamide <=> D-erythro-1-(Imidazol-4-yl)glycerol 3-phosphate. N-(5'-Phospho-D-1'-ribulosylformimino)-5-amino-1-(5''-phospho-D-ribosyl)-4-imidazolecarboxamide + L-Glutamine <=> D-erythro-1-(Imidazol-4-yl)glycerol 3-phosphate + 1-(5'-Phosphoribosyl)-5-amino-4-imidazolecarboxamide + L-Glutamate (R04558, EC 4.3.2.10). Catalysed by imidazole glycerol-phosphate synthase subunit HisF: hisF (CO731_00908); imidazole glycerol-phosphate synthase subunit HisH: hisH1 (CO731_00910).
(6) D-erythro-1-(Imidazol-4-yl)glycerol 3-phosphate <=> 3-(Imidazol-4-yl)-2-oxopropyl phosphate. D-erythro-1-(Imidazol-4-yl)glycerol 3-phosphate <=> 3-(Imidazol-4-yl)-2-oxopropyl phosphate + H2O (R03457, EC 4.2.1.19). Catalysed by imidazoleglycerol-phosphate dehydratase: hisB (CO731_00912).
(7) 3-(Imidazol-4-yl)-2-oxopropyl phosphate <=> L-Histidinol phosphate. L-Histidinol phosphate + 2-Oxoglutarate <=> 3-(Imidazol-4-yl)-2-oxopropyl phosphate + L-Glutamate (R03243, EC 2.6.1.9). Catalysed by histidinol-phosphate aminotransferase: hisC2_1 (CO731_00367), hisC2_2 (CO731_01721), hisC2_3 (CO731_04366), hisC2_4 (CO731_05419).
(8) L-Histidinol phosphate <=> L-Histidinol. L-Histidinol phosphate + H2O <=> L-Histidinol + Orthophosphate (R03013, EC 3.1.3.15). Catalysed by histidinol-phosphatase: hisN_1 (CO731_02132).
(9) L-Histidinol <=> L-Histidinal. L-Histidinol + NAD+ <=> L-Histidinal + NADH + H+ (R03012, EC 1.1.1.23). Catalysed by histidinol dehydrogenase: hisD (CO731_04915).
(10) L-Histidinal <=> L-Histidine. L-Histidinal + H2O + NAD+ <=> L-Histidine + NADH + H+ (R01163, EC 1.1.1.23). Catalysed by histidinol dehydrogenase: hisD.

Glycolysis (Embden-Meyerhof pathway), glucose => pyruvate (module M00001, complete in this genome)
(1) alpha-D-Glucose <=> alpha-D-Glucose 6-phosphate. ATP + alpha-D-Glucose <=> ADP + alpha-D-Glucose 6-phosphate (R01786, EC 2.7.1.2). Catalysed by glucokinase: glk (CO731_00792).
(2) alpha-D-Glucose 6-phosphate <=> D-Fructose 6-phosphate. Reaction R13199 (pgi), as in step 9 of module M00004.
(3) D-Fructose 6-phosphate <=> D-Fructose 1,6-bisphosphate. ATP + D-Fructose 6-phosphate <=> ADP + D-Fructose 1,6-bisphosphate (R00756, EC 2.7.1.11). Catalysed by ATP-dependent phosphofructokinase / diphosphate-dependent phosphofructokinase: pfp (CO731_02003).
(4) D-Fructose 1,6-bisphosphate <=> Glycerone phosphate + D-Glyceraldehyde 3-phosphate (R01068, EC 4.1.2.13). Catalysed by fructose-bisphosphate aldolase, class I: CO731_01471.
(5) Glycerone phosphate <=> D-Glyceraldehyde 3-phosphate. D-Glyceraldehyde 3-phosphate <=> Glycerone phosphate (R01015, EC 5.3.1.1). Catalysed by triosephosphate isomerase (TIM): tpiA (CO731_03366).
(6) D-Glyceraldehyde 3-phosphate <=> 3-Phospho-D-glyceroyl phosphate. D-Glyceraldehyde 3-phosphate + Orthophosphate + NAD+ <=> 3-Phospho-D-glyceroyl phosphate + NADH + H+ (R01061, EC 1.2.1.12). Catalysed by glyceraldehyde 3-phosphate dehydrogenase (phosphorylating): gap (CO731_01476).
(7) 3-Phospho-D-glyceroyl phosphate <=> 3-Phospho-D-glycerate. ATP + 3-Phospho-D-glycerate <=> ADP + 3-Phospho-D-glyceroyl phosphate (R01512, EC 2.7.2.3). Catalysed by phosphoglycerate kinase: pgk (CO731_01472).
(8) 3-Phospho-D-glycerate <=> 2-Phospho-D-glycerate. 2-Phospho-D-glycerate <=> 3-Phospho-D-glycerate (R01518, EC 5.4.2.11). Catalysed by 2,3-bisphosphoglycerate-dependent phosphoglycerate mutase: gpmA_1 (CO731_00795), gpmA_2 (CO731_04719).
(9) 2-Phospho-D-glycerate <=> Phosphoenolpyruvate. 2-Phospho-D-glycerate <=> Phosphoenolpyruvate + H2O (R00658, EC 4.2.1.11). Catalysed by enolase 1/2/3: eno_1 (CO731_03376), eno_2 (CO731_04718).
(10) Phosphoenolpyruvate <=> Pyruvate. ATP + Pyruvate <=> ADP + Phosphoenolpyruvate (R00200, EC 2.7.1.40). Catalysed by pyruvate kinase: ttuE (CO731_01420).

Lysine biosynthesis, succinyl-DAP pathway, aspartate => lysine (module M00016, complete in this genome)
(1) L-Aspartate <=> 4-Phospho-L-aspartate. ATP + L-Aspartate <=> ADP + 4-Phospho-L-aspartate (R00480, EC 2.7.2.4). Catalysed by aspartate kinase: ask (CO731_01898).
(2) 4-Phospho-L-aspartate <=> L-Aspartate 4-semialdehyde. L-Aspartate 4-semialdehyde + Orthophosphate + NADP+ <=> 4-Phospho-L-aspartate + NADPH + H+ (R02291, EC 1.2.1.11). Catalysed by aspartate-semialdehyde dehydrogenase: asd2 (CO731_00973).
(3) L-Aspartate 4-semialdehyde <=> (2S,4S)-4-Hydroxy-2,3,4,5-tetrahydrodipicolinate. L-Aspartate 4-semialdehyde + Pyruvate <=> (2S,4S)-4-Hydroxy-2,3,4,5-tetrahydrodipicolinate + H2O (R10147, EC 4.3.3.7). Catalysed by 4-hydroxy-tetrahydrodipicolinate synthase: dapA_1 (CO731_00596), yagE_1 (CO731_02609), dapA_3 (CO731_04308).
(4) (2S,4S)-4-Hydroxy-2,3,4,5-tetrahydrodipicolinate <=> 2,3,4,5-Tetrahydrodipicolinate. 2,3,4,5-Tetrahydrodipicolinate + NAD+ + H2O <=> (2S,4S)-4-Hydroxy-2,3,4,5-tetrahydrodipicolinate + NADH + H+ (R04198, EC 1.17.1.8). Catalysed by 4-hydroxy-tetrahydrodipicolinate reductase: dapB (CO731_00794). Alternatively: 2,3,4,5-Tetrahydrodipicolinate + NADP+ + H2O <=> (2S,4S)-4-Hydroxy-2,3,4,5-tetrahydrodipicolinate + NADPH + H+ (R04199, EC 1.17.1.8). Catalysed by 4-hydroxy-tetrahydrodipicolinate reductase: dapB.
(5) 2,3,4,5-Tetrahydrodipicolinate <=> N-Succinyl-2-L-amino-6-oxoheptanedioate. Succinyl-CoA + 2,3,4,5-Tetrahydrodipicolinate + H2O <=> CoA + N-Succinyl-2-L-amino-6-oxoheptanedioate (R04365, EC 2.3.1.117). Catalysed by 2,3,4,5-tetrahydropyridine-2,6-dicarboxylate N-succinyltransferase: dapD (CO731_05218).
(6) N-Succinyl-2-L-amino-6-oxoheptanedioate <=> N-Succinyl-LL-2,6-diaminoheptanedioate. N-Succinyl-LL-2,6-diaminoheptanedioate + 2-Oxoglutarate <=> N-Succinyl-2-L-amino-6-oxoheptanedioate + L-Glutamate (R04475, EC 2.6.1.17). Catalysed by acetylornithine/N-succinyldiaminopimelate aminotransferase: argD (CO731_05040).
(7) N-Succinyl-LL-2,6-diaminoheptanedioate <=> LL-2,6-Diaminoheptanedioate. N-Succinyl-LL-2,6-diaminoheptanedioate + H2O <=> Succinate + LL-2,6-Diaminoheptanedioate (R02734, EC 3.5.1.18). Catalysed by succinyl-diaminopimelate desuccinylase: dapE_2 (CO731_02630), dapE_3 (CO731_03028), dapE_4 (CO731_05220).
(8) LL-2,6-Diaminoheptanedioate <=> meso-2,6-Diaminoheptanedioate (R02735, EC 5.1.1.7). Catalysed by diaminopimelate epimerase: dapF (CO731_01065).
(9) meso-2,6-Diaminoheptanedioate <=> L-Lysine. meso-2,6-Diaminoheptanedioate <=> L-Lysine + CO2 (R00451, EC 4.1.1.20). Catalysed by diaminopimelate decarboxylase: lysA (CO731_01737).

Methionine biosynthesis, aspartate => homoserine => methionine (module M00017, complete in this genome)
(1) L-Aspartate <=> 4-Phospho-L-aspartate. Reaction R00480 (ask), as in step 1 of module M00016.
(2) 4-Phospho-L-aspartate <=> L-Aspartate 4-semialdehyde. Reaction R02291 (asd2), as in step 2 of module M00016.
